1916232.0 (lanl/friendlyNets), a genome-scale metabolic model of Candidatus Gastranaerophilales bacterium HUM_20: subsystems with one or two reactions
The model file names no subsystems; reactions are grouped by the subsystem or pathway that their identifiers have in BiGG, VMH, KEGG or MetaCyc, so a group may be only a fragment of its pathway.

Glutathione metabolism
- H2O + Cys-Gly <-> Glycine + L-Cysteine in the cytosol. L-cysteinylglycine dipeptidase (EC 3.4.11.1, 3.4.11.2, 3.4.11.23), encoded by DAB19471.1 or DAB24303.1.
- ATP + Glycine + gamma-Glutamylcysteine -> ADP + Phosphate + GSH + H+ in the cytosol. gamma-L-Glutamyl-L-cysteine:glycine ligase (ADP-forming) (EC 6.3.2.3), encoded by DAB21409.1.

Biosynthesis of siderophore group nonribosomal peptides
- H2O + Isochorismate -> Pyruvate + 2,3-Dihydroxy-2,3-dihydrobenzoate in the cytosol. Isochorismate pyruvate-hydrolase (EC 3.3.2.1), encoded by DAB18386.1.

Lysine degradation
- L-Lysine + H+ -> Cadaverine + CO2 in the cytosol. L-lysine carboxy-lyase (cadaverine-forming) (EC 4.1.1.18), encoded by DAB22100.1.
- 2-Oxo-6-aminocaproate -> delta1-Piperideine-2-carboxylate + H2O + H+ in the cytosol. 6-Amino-2-oxohexanoate cyclation, no gene assigned.

poly(ribitol phosphate) wall teichoic acid biosynthesis I (B. subtilis)
- UDP-N-acetyl-D-mannosamine + Undecaprenyl diphospho N-acetyl-glucosamine <-> N-Acetyl-beta-D-mannosaminyl-1,4-N-acetyl-D- glucosaminyldiphosphoundecaprenol + UDP in the cytosol. UDP-N-acetyl-D-mannosamine:N-acetyl-beta-D-glucosaminyldiphosphoundecaprenol beta-1,4-N-acetylmannosaminyltransferase (EC 2.4.1.187), encoded by DAB24687.1.

Glycerophospholipid metabolism
- NADP + Glycerol-3-phosphate <-> NADPH + H+ + Glycerone-phosphate in the cytosol. sn-Glycerol-3-phosphate:NADP+ 2-oxidoreductase (EC 1.1.1.94), encoded by DAB24022.1 or DAB23470.1.
- NAD + Glycerol-3-phosphate <-> NADH + H+ + Glycerone-phosphate in the cytosol. sn-Glycerol-3-phosphate:NAD+ 2-oxidoreductase (EC 1.1.1.8, 1.1.1.94), encoded by DAB24022.1 or DAB23470.1.

L-lysine biosynthesis I
- L-Aspartate4-semialdehyde + Pyruvate -> Dihydrodipicolinate + 2 H2O + H+ in the cytosol. L-Aspartate-4-semialdehyde hydro-lyase (adding pyruvate and cyclizing) (EC 4.2.1.52), encoded by DAB23779.1.

Lipoic acid metabolism
- Lipoate + ATP -> Lipoyl-AMP + PPi in the cytosol. ATP:lipoate adenylyltransferase (EC 2.7.7.63), encoded by DAB20271.1.
- (R)-Lipoic acid + ATP -> PPi + Lipoyl-AMP in the cytosol. ATP:lipoate adenylyltransferase (EC 2.7.7.63), encoded by DAB20271.1.

Aminoacyl-tRNA biosynthesis
- tRNA(Pro) + ATP + L-Proline -> L-Prolyl-tRNA(Pro) + PPi + AMP + 2 H+ in the cytosol. L-Proline:tRNA(Pro) ligase (AMP-forming) (EC 6.1.1.15), encoded by DAB20389.1 or DAB23914.1.

rubber biosynthesis
- Isopentenyldiphosphate + Farnesyldiphosphate -> trans,trans,cis-Geranylgeranyl diphosphate + PPi + H+ in the cytosol. Farnesyl diphosphate:Isopentenyl diphosphate farnesyl cistransferase (EC 2.5.1.-), encoded by DAB18841.1.

ATP biosynthesis
- ADP [cytosol] + Phosphate [cytosol] + 4 H+ [extracellular space] <-> H2O [cytosol] + ATP [cytosol] + 3 H+ [cytosol]. F(1)-ATPase (EC 3.6.3.14, 7.1.2.2), encoded by DAB19366.1 or (DAB19363.1 and DAB18663.1 and DAB19361.1 and DAB18664.1 and DAB19362.1).
- ADP [cytosol] + Phosphate [cytosol] + 4 H+ [extracellular space] -> H2O [cytosol] + ATP [cytosol] + 3 H+ [cytosol]. coupling factors (F0, F1 and CF1) (EC 3.6.3.14, 7.1.2.2), no gene assigned.

D-Alanine metabolism
- L-Alanine <-> D-Alanine in the cytosol. alanine racemase (EC 5.1.1.1), encoded by DAB24861.1.
- ATP + 2 D-Alanine -> ADP + Phosphate + H+ + Ala-Ala in the cytosol. D-AlanineD-Alanine ligase (ADP-forming) (EC 6.3.2.4), encoded by DAB23227.1.

Butanoate metabolism
- Acetoacetate + ATP + CoA -> Acetoacetyl-CoA + PPi + AMP + H+ in the cytosol. Acetoacetate:CoA ligase (AMP-forming) (EC 6.2.1.16), encoded by DAB24406.1.

Pyruvate metabolism
- ATP + Phosphate + Pyruvate -> PPi + AMP + Phosphoenolpyruvate + 2 H+ in the cytosol. ATP:pyruvate,phosphate phosphotransferase (EC 2.7.9.1), encoded by DAB20087.1.
- PPi + Oxaloacetate -> Phosphate + CO2 + Phosphoenolpyruvate in the cytosol. diphosphate:oxaloacetate carboxy-lyase (transphosphorylating;phosphoenolpyruvate-forming) (EC 4.1.1.38), no gene assigned.

Glyoxylate and dicarboxylate metabolism
- 2-Phosphoglycolate + H2O -> Phosphate + Glycolate in the cytosol. 2-Phosphoglycolate phosphohydrolase (EC 3.1.3.18), encoded by DAB25018.1.
- O2 + Glycolate -> H2O2 + Glyoxalate in the cytosol. Glycolate:oxygen 2-oxidoreductase (EC 1.1.3.15), encoded by DAB20221.1.

aerobic respiration I (cytochrome c)
- Ubiquinone-8 + NADH + H+ -> Ubiquinol-8 + NAD in the cytosol. dihydronicotinamide adenine dinucleotide-coenzyme Q reductase (EC 1.6.5.2, 1.6.5.3, 1.6.5.9), encoded by DAB18413.1.

Sulfur metabolism
- 3-phosphoadenylylsulfate + trdrd -> Adenosine 3-5-bisphosphate + Sulfite + H+ + trdox in the cytosol. adenosine 3',5'-bisphosphate,sulfite:oxidized-thioredoxin oxidoreductase (3'-phosphoadenosine-5'-phosphosulfate -forming) (EC 1.8.4.8), encoded by DAB20246.1.

enterobacterial common antigen biosynthesis
- UDP-N-acetylglucosamine + Undecaprenylphosphate <-> UMP + Undecaprenyl diphospho N-acetyl-glucosamine in the cytosol. UDP-N-acetyl-D-glucosamine:undecaprenyl-phosphate N-acetyl-D-glucosamine phosphotransferase (EC 2.7.8.33), encoded by DAB18534.1.

Thiamine metabolism
- Pyruvate + H+ + Glyceraldehyde3-phosphate -> CO2 + 1-deoxy-D-xylulose5-phosphate in the cytosol. 1-Deoxy-D-xylulose-5-phosphate pyruvate-lyase (carboxylating) (EC 2.2.1.7), encoded by DAB21992.1 or DAB20368.1.
- ATP + Thiamin -> AMP + TPP + H+ in the cytosol. ATP:thiamine diphosphotransferase (EC 2.7.6.2), no gene assigned.

beta-Alanine metabolism
- L-Aspartate + H+ -> beta-Alanine + CO2 in the cytosol. L-aspartate 1-carboxy-lyase (beta-alanine-forming) (EC 4.1.1.11, 4.1.1.15), encoded by DAB20163.1.
- ATP + beta-Alanine + Pantoate -> PAN + PPi + AMP + 2 H+ in the cytosol. (R)-Pantoate:beta-alanine ligase (AMP-forming) (EC 6.3.2.1), encoded by DAB19871.1.

long-chain fatty acid activation
- ocdca + ATP + CoA -> PPi + AMP + H+ + strcoa in the cytosol. acyl-coenzyme A ligase (EC 6.2.1.3), encoded by DAB24406.1.
- Myristic acid + ATP + CoA -> PPi + AMP + H+ + Myristoyl-CoA in the cytosol. acyl-coenzyme A ligase (EC 6.2.1.3), encoded by DAB24406.1.

Glycerolipid metabolism
- NAD + Glycerol <-> NADH + H+ + D-Glyceraldehyde in the cytosol. Glycerol:NAD+ oxidoreductase (EC 1.1.1.-, 1.1.1.1, 1.1.1.21), encoded by DAB19891.1 or DAB20564.1.

Phosphonate and phosphinate metabolism
- Phosphoenolpyruvate <-> 3-Phosphonopyruvate in the cytosol. Phosphoenolpyruvate 2,3-phosphonomutase (EC 5.4.2.9), encoded by DAB21922.1.

9-decynoate biosynthesis
- Decanoate + ATP + ACP -> PPi + AMP + H+ + Decanoyl-ACP in the cytosol. acyl-[acyl-carrier-protein] synthetase  (n-C10:0) (EC 6.2.1.20), encoded by DAB21022.1.

pyruvate fermentation to ethanol II
- Pyruvate + H+ -> CO2 + Acetaldehyde in the cytosol. pyruvate carboxy-lyase (acetaldehyde-forming) (EC 4.1.1.1), encoded by DAB21990.1.

biotin biosynthesis II
- L-Lysine + 8-Amino-7-oxononanoate <-> Allysine + 7-8-Diaminononanoate in the cytosol. L-lysine:8-amino-7-oxononanoate aminotransferase (EC 2.6.1.105), encoded by DAB21808.1.

methylerythritol phosphate pathway I
- Oxidized-flavodoxins + H2O + 1-Hydroxy-2-methyl-2-butenyl 4-diphosphate <-> Reduced-flavodoxins + 2 H+ + 2-C-methyl-D-erythritol2-4-cyclodiphosphate in the cytosol. rxn43581_c0 (EC 1.17.7.3), encoded by DAB20812.1.

glycogen degradation I
- Phosphate + Maltotetraose -> Glucose-1-phosphate + Amylotriose in the cytosol. maltodextrin phosphorylase (EC 2.4.1.1), encoded by DAB24662.1 or DAB19564.1.

Tryptophan metabolism
- 2-Amino-3-carboxymuconate semialdehyde -> H2O + Quinolinate in the cytosol. rxn02989, no gene assigned.

L-lysine degradation VII
- H2O2 + 2-Oxo-6-aminocaproate -> 5-Aminopentanoate + H2O + CO2 in the cytosol. RXN-8243, no gene assigned.

superpathway of (Kdo)2-lipid A biosynthesis
- D-Ribulose5-phosphate -> D-Arabinose5-phosphate in the cytosol. D-arabinose-5-phosphate aldose-ketose-isomerase (EC 5.3.1.13), no gene assigned.

Lipid A-core biosynthesis (E. coli K-12)
- kdo2-lipid a + ADP-L-glycero-D-manno-heptose + 3 H+ -> heptosyl-kdo2-lipidA + ADP in the cytosol. heptosyltransferase I (LPS core synthesis) (EC 2.4.-.-), no gene assigned.
- ADP-L-glycero-D-manno-heptose + heptosyl-kdo2-lipidA -> ADP + heptosyl-heptosyl-kdo2-lipidA in the cytosol. heptosyltransferase II (LPS core synthesis) (EC 2.-.-.-), no gene assigned.

Fatty Acid Degradation
- 2 Acetyl-CoA -> CoA + Acetoacetyl-CoA in the cytosol. Acetyl-CoA:acetyl-CoA C-acetyltransferase (EC 2.3.1.9), no gene assigned.

Synthesis and degradation of ketone bodies
- H2O + Acetyl-CoA + Acetoacetyl-CoA -> HMG-CoA + CoA + H+ in the cytosol. acetyl-CoA:acetoacetyl-CoA C-acetyltransferase (thioester-hydrolysing, carboxymethyl-forming) (EC 2.3.3.10, 4.1.3.5), no gene assigned.

pyridoxal 5'-phosphate biosynthesis II
- L-Glutamine + ribose-5-phosphate + Glyceraldehyde3-phosphate -> 3 H2O + Phosphate + Pyridoxal phosphate + L-Glutamate + H+ in the cytosol. pyridoxal 5'-phosphate synthase (glutamine hydrolyzing) (EC 4.3.3.6), no gene assigned.

superpathway of fatty acid biosynthesis II (plant)
- NADPH + H+ + Acetoacetyl-ACP -> Beta-3-hydroxybutyryl-ACPs + NADP in the cytosol. acetoacetyl-[acyl-carrier protein] reductase (EC 1.1.1.100), no gene assigned.

fatty acid elongation -- saturated
- Beta-3-hydroxybutyryl-ACPs -> Crotonyl-ACPs + H2O in the cytosol. beta-hydroxybutyryl acyl carrier protein dehydrase (EC 4.2.1.58), no gene assigned.

palmitate biosynthesis I (animals and fungi)
- NADPH + H+ + Crotonyl-ACPs -> NADP + Butyryl-ACP in the cytosol. Crotonyl-[acyl-carrier protein] reductase (NADP) (EC 1.3.1.39), no gene assigned.